Nitrogen metabolism in Achromobacter xylosoxidans
Subsystem of Achromobacter xylosoxidans GCA_001299155.1 (cristalzucsd/Achromobacter_xylosoxidans), a genome-scale metabolic model of Achromobacter xylosoxidans. It holds 16 reactions and 17 genes.
The model file names no subsystems; reactions are grouped by the subsystem or pathway that their identifiers have in BiGG, VMH, KEGG or MetaCyc, so a group may be only a fragment of its pathway.

1. Allantoinase, EC 3.5.2.5
   H2O + Allantoin → H+ + Allantoate  (cytoplasm)
   Genes: G_CUI35113__46__1 [CUI35113.1]

2. Allantoate amidinohydrolase
   2 H+ + H2O + Allantoate → Ammonium + S-ureidoglycine + CO2  (cytoplasm)
   Genes: G_CUJ48257__46__1 [CUJ48257.1]

3. Ureidoglycine aminohydrolase
   H2O + S-ureidoglycine → Ammonium + (-)-Ureidoglycolate  (cytoplasm)

4. Ureidoglycolate hydrolase, EC 3.5.3.19, 3.5.1.116
   2 H+ + H2O + (-)-Ureidoglycolate → Glyoxylate + 2 Ammonium + CO2  (cytoplasm)

5. Nitric oxide dioxygenase, EC 1.14.12.17
   2 O2 + 2 Nitric oxide + Nicotinamide adenine dinucleotide phosphate - reduced → H+ + Nicotinamide adenine dinucleotide phosphate + 2 Nitrate  (cytoplasm)
   Genes: G_CUJ45131__46__1 [CUJ45131.1]

6. Nitric oxide dioxygenase, EC 1.14.12.17
   2 O2 + 2 Nitric oxide + Nicotinamide adenine dinucleotide - reduced → H+ + Nicotinamide adenine dinucleotide + 2 Nitrate  (cytoplasm)
   Genes: G_CUJ45131__46__1 [CUJ45131.1]

7. Phenethylamine oxidase, EC 1.4.3.4, 1.4.3.22, 1.4.3.21, 1.4.3.6
   Phenethylamine + H2O + O2 → Ammonium + Phenylacetaldehyde + Hydrogen peroxide  (periplasm)

8. Urea carboxylase, EC 6.3.4.6
   Urea + ATP + Bicarbonate ⇌ H+ + ADP + Phosphate + Allophanate  (cytoplasm)
   Genes: G_CUI44238__46__1 [CUI44238.1]

9. Allophanate hydrolase, EC 3.5.1.54
   3 H+ + H2O + Allophanate ⇌ 2 Ammonium + 2 CO2  (cytoplasm)
   Genes: ((G_CUJ22710__46__1 [CUJ22710.1] or G_CUI30050__46__1 [CUI30050.1]) and (G_CUI30071__46__1 [CUI30071.1] or G_CUJ22694__46__1 [CUJ22694.1])) or G_CUI44215__46__1 [CUI44215.1]

10. Nitrate reductase (Ubiquinol-8)
   H2O [periplasm] + Nitrite [periplasm] + Ubiquinone-8 [cytoplasm] ⇌ Ubiquinol-8 [cytoplasm] + Nitrate [periplasm]

11. Oxamate transcarbamoylase, EC 2.1.3.5
   Phosphate + Oxalureate → Oxamate + Carbamoyl phosphate  (cytoplasm)
   Genes: G_CUJ54121__46__1 [CUJ54121.1]

12. Carbamate kinase, EC 2.7.2.2
   Ammonium + ATP + CO2 ⇌ 2 H+ + ADP + Carbamoyl phosphate  (cytoplasm)
   Genes: G_CUI75195__46__1 [CUI75195.1]

13. Nitrate reductase (NADH), EC 1.7.1.4
   5 H+ + 3 Nicotinamide adenine dinucleotide phosphate - reduced + Nitrite ⇌ Ammonium + 3 Nicotinamide adenine dinucleotide phosphate + 2 H2O  (cytoplasm)
   Genes: G_CUI41276__46__1 [CUI41276.1] and G_CUI41255__46__1 [CUI41255.1]

14. NADH:flavorubredoxin oxidoreductase, EC 1.7.1.14
   H+ + 2 Nitric oxide + Nicotinamide adenine dinucleotide - reduced → Nicotinamide adenine dinucleotide + Nitrous oxide + H2O  (cytoplasm)
   Genes: G_CUI79316__46__1 [CUI79316.1] and G_CUJ26943__46__1 [CUJ26943.1]

15. Cyanate aminohydrolase, EC 4.2.1.104
   3 H+ + Cyanate + Bicarbonate → Ammonium + 2 CO2  (cytoplasm)
   Genes: G_CUJ61046__46__1 [CUJ61046.1]

16. Formamidase, EC 3.5.1.49
   H2O + Formamide → Ammonium + Formate  (cytoplasm)
   Genes: G_CUJ14402__46__1 [CUJ14402.1]